BiGGr 42897_88: Histidine metabolism
Organism: Shigella flexneri 2a (genome 42897.88)
8 reactions and 9 genes.
The model file names no subsystems; reactions are grouped by the subsystem or pathway that their identifiers have in BiGG, VMH, KEGG or MetaCyc, so a group may be only a fragment of its pathway.

reaction | equation | compartment | EC | gene rule | PMID
HISTD: histidinol dehydrogenase | H2O + L-histidinol(1+) + 2 NAD(1-) → 3 hydron + L-histidine zwitterion + 2 NADH(2-) | cytosol | 1.1.1.23 | KCNLKOCK_00978 | -
PRPPS: phosphoribosylpyrophosphate synthetase | ATP(4-) + D-ribofuranose 5-phosphate(2-) ⇌ adenosine 5'-monophosphate(2-) + hydron + 5-O-phosphonato-alpha-D-ribofuranosyl diphosphate(5-) | cytosol | 2.7.6.1 | KCNLKOCK_01983 | -
ATPPRT: ATP phosphoribosyltransferase | ATP(4-) + 5-O-phosphonato-alpha-D-ribofuranosyl diphosphate(5-) → diphosphate(3-) + 1-(5-phospho-beta-D-ribosyl)-ATP(6-) | cytosol | 2.4.2.17 | KCNLKOCK_00979 | -
PRATPP: phosphoribosyl-ATP pyrophosphatase | H2O + 1-(5-phospho-beta-D-ribosyl)-ATP(6-) → hydron + diphosphate(3-) + 1-(5-phosphonato-beta-D-ribosyl)-5'-AMP(4-) | cytosol | 3.6.1.31 | KCNLKOCK_00972 | -
PRMICI: 1-(5-phosphoribosyl)-5-[(5-phosphoribosylamino)methylideneamino)imidazole-4-carboxamide isomerase | 1-(5-phospho-beta-D-ribosyl)-5-[(5-phospho-beta-D-ribosylamino)methylideneamino]imidazole-4-carboxamide(4-) ⇌ 5-[(5-phospho-1-deoxy-D-ribulos-1-ylimino)methylamino]-1-(5-phospho-beta-D-ribosyl)imidazole-4-carboxamide(4-) | cytosol | 5.3.1.16 | KCNLKOCK_00974 | -
IG3PS: Imidazole-glycerol-3-phosphate synthase | L-glutamine + 5-[(5-phospho-1-deoxy-D-ribulos-1-ylimino)methylamino]-1-(5-phospho-beta-D-ribosyl)imidazole-4-carboxamide(4-) → 5-amino-1-(5-phospho-D-ribosyl)imidazole-4-carboxamide(2-) + D-erythro-1-(imidazol-4-yl)glycerol 3-phosphate(2-) + L-glutamate(1-) + hydron | cytosol | 2.4.2.-, 4.1.3.-, 4.3.2. | KCNLKOCK_00975 and KCNLKOCK_00973 | -
IGPDH: imidazoleglycerol-phosphate dehydratase | D-erythro-1-(imidazol-4-yl)glycerol 3-phosphate(2-) → H2O + 3-(imidazol-4-yl)-2-oxopropyl phosphate(2-) | cytosol | 4.2.1.19 | KCNLKOCK_00976 | -
HSTPT: histidinol-phosphate transaminase | L-glutamate(1-) + 3-(imidazol-4-yl)-2-oxopropyl phosphate(2-) → 2-oxoglutarate(2-) + L-histidinol phosphate(1-) | cytosol | 2.6.1.9 | KCNLKOCK_00977 | -

Genes: KCNLKOCK_00979, KCNLKOCK_00978, KCNLKOCK_00976, KCNLKOCK_01983, KCNLKOCK_00972, KCNLKOCK_00974, KCNLKOCK_00977, KCNLKOCK_00975, KCNLKOCK_00973